Glutamate metabolism in Kandleria vitulina DSM 20405
Subsystem of EMBL GEMs Kandleria vitulina DSM 20405, a genome-scale metabolic model of Kandleria vitulina DSM 20405. It holds 4 reactions and 4 genes.
The model file names no subsystems; reactions are grouped by the subsystem or pathway that their identifiers have in BiGG, VMH, KEGG or MetaCyc, so a group may be only a fragment of its pathway.

- ATP + L-Glutamate + Ammonium => ADP + L-Glutamine + H+ + Phosphate in the cytosol. Glutamine synthetase (EC 6.3.1.2), encoded by WP_029071153.1.
- 2-Oxoglutarate + L-Glutamine + H+ + Nicotinamide adenine dinucleotide phosphate - reduced => 2 L-Glutamate + Nicotinamide adenine dinucleotide phosphate in the cytosol. Glutamate synthase (NADPH) (EC 1.4.1.13), encoded by WP_031589234.1 and WP_031589235.1.
- L-Glutamate + H2O + Nicotinamide adenine dinucleotide => 2-Oxoglutarate + H+ + Nicotinamide adenine dinucleotide - reduced + Ammonium in the cytosol. Glutamate dehydrogenase  NAD (EC 1.4.1.4), encoded by WP_029070067.1.
- L-Glutamate + H2O + Nicotinamide adenine dinucleotide phosphate <=> 2-Oxoglutarate + H+ + Nicotinamide adenine dinucleotide phosphate - reduced + Ammonium in the cytosol. Glutamate dehydrogenase (NADP) (EC 1.4.1.4), encoded by WP_029070067.1.

Genes: WP_029071153.1, WP_029070067.1, WP_031589234.1, WP_031589235.1